Pathway: Metabolic pathways - Draconibacterium halophilum (part 4 of 4)
KEGG pathway drc01100
Organism: Draconibacterium halophilum (Prokaryotes > Bacteria > Bacteroidota > Draconibacterium)
Projected from a reference pathway through KEGG orthologs, so not all of it need apply to this organism.
Only part of this genome's gene assignments is listed here.

[Further reactions]
GDP <=> GTP. GTP + Pyruvate <=> GDP + Phosphoenolpyruvate (R00430, EC 2.7.1.40). Catalysed by pyruvate kinase: pyk.
Guanine <=> GMP. GMP + Diphosphate <=> Guanine + 5-Phospho-alpha-D-ribose 1-diphosphate (R01229, EC 2.4.2.8). Catalysed by hypoxanthine phosphoribosyltransferase: hpt (G0Q07_04415).
Xanthine <=> Xanthosine 5'-phosphate. Xanthosine 5'-phosphate + Diphosphate <=> Xanthine + 5-Phospho-alpha-D-ribose 1-diphosphate (R02142, EC 2.4.2.8). Catalysed by hypoxanthine phosphoribosyltransferase: hpt.
Xanthosine 5'-phosphate <=> Xanthosine. Xanthosine 5'-phosphate + H2O <=> Xanthosine + Orthophosphate (R02719, EC 3.1.3.5). Catalysed by 5'/3'-nucleotidase: surE.
Deoxyguanosine <=> dGMP. dGMP + H2O <=> Deoxyguanosine + Orthophosphate (R01968, EC 3.1.3.5). Catalysed by 5'/3'-nucleotidase: surE.
Tetrahydrofolate <=> 10-Formyltetrahydrofolate. 10-Formyltetrahydrofolate + H2O <=> Formate + Tetrahydrofolate (R00944, EC 3.5.1.10). Catalysed by formyltetrahydrofolate deformylase: purU (G0Q07_08895).
Tetrahydrofolate <=> Folinic acid. Folinic acid + L-Glutamate <=> Tetrahydrofolate + N-Formyl-L-glutamate (R03189, EC 2.1.2.5). Catalysed by glutamate formiminotransferase / formiminotetrahydrofolate cyclodeaminase: ftcD.
5,10-Methenyltetrahydrofolate <=> 5-Formiminotetrahydrofolate. 5-Formiminotetrahydrofolate + H+ <=> 5,10-Methenyltetrahydrofolate + Ammonia (R02302, EC 4.3.1.4). Catalysed by glutamate formiminotransferase / formiminotetrahydrofolate cyclodeaminase: ftcD.
Hydrogen sulfide <=> Thiosulfate. Thiosulfate + Menaquinol <=> Sulfite + Hydrogen sulfide + Menaquinone (R10149, EC 1.8.5.5). Catalysed by thiosulfate reductase / polysulfide reductase chain A: G0Q07_19410.
Adenosine <=> Adenine. Adenosine + Orthophosphate <=> Adenine + alpha-D-Ribose 1-phosphate (R01561, EC 2.4.2.1). Catalysed by purine-nucleoside/S-methyl-5'-thioadenosine phosphorylase / adenosine deaminase: pgeF.
dATP <=> dADP. dATP + Pyruvate <=> dADP + Phosphoenolpyruvate (R01138, EC 2.7.1.40). Catalysed by pyruvate kinase: pyk.
dAMP <=> Deoxyadenosine. dAMP + H2O <=> Deoxyadenosine + Orthophosphate (R02088, EC 3.1.3.5). Catalysed by 5'/3'-nucleotidase: surE.
dAMP <=> Deoxyadenosine. ATP + Deoxyadenosine <=> ADP + dAMP (R02089, EC 2.7.1.76). Catalysed by deoxyadenosine/deoxycytidine kinase: G0Q07_16955.
Hypoxanthine <=> Adenine. Adenine + H2O <=> Hypoxanthine + Ammonia (R01244, EC 3.5.4.2). Catalysed by adenine deaminase: G0Q07_01575.
IMP <=> Hypoxanthine. IMP + Diphosphate <=> Hypoxanthine + 5-Phospho-alpha-D-ribose 1-diphosphate (R01132, EC 2.4.2.8). Catalysed by hypoxanthine phosphoribosyltransferase: hpt.
Dimethylallyl diphosphate <=> tRNA containing 6-isopentenyladenosine. Dimethylallyl diphosphate + tRNA adenine <=> Diphosphate + tRNA containing 6-isopentenyladenosine (R01122, EC 2.5.1.75). Catalysed by tRNA dimethylallyltransferase: miaA (G0Q07_05590), miaA (G0Q07_17760).
3-Methyl-2-oxobutanoic acid <=> [Dihydrolipoyllysine-residue (2-methylpropanoyl)transferase] S-(2-methylpropanoyl)dihydrolipoyllysine. 3-Methyl-2-oxobutanoic acid + Enzyme N6-(lipoyl)lysine <=> [Dihydrolipoyllysine-residue (2-methylpropanoyl)transferase] S-(2-methylpropanoyl)dihydrolipoyllysine + CO2 (R01701, EC 1.2.4.4). Catalysed by 2-oxoisovalerate dehydrogenase E1 component: G0Q07_07835.
2-Oxobutanoate <=> Propanoyl-CoA. 2-Oxobutanoate + CoA <=> Propanoyl-CoA + Formate (R06987, EC 2.3.1.54). Catalysed by formate C-acetyltransferase: pflB.
2-Oxobutanoate <=> 2-(alpha-Hydroxypropyl)thiamine diphosphate. 2-Oxobutanoate + Thiamin diphosphate <=> 2-(alpha-Hydroxypropyl)thiamine diphosphate + CO2 (R10996, EC 1.2.4.4). Catalysed by 2-oxoisovalerate dehydrogenase E1 component: G0Q07_07835.
2-(alpha-Hydroxypropyl)thiamine diphosphate <=> Enzyme N6-(S-propyldihydrolipoyl)lysine. 2-(alpha-Hydroxypropyl)thiamine diphosphate + Enzyme N6-(lipoyl)lysine <=> Enzyme N6-(S-propyldihydrolipoyl)lysine + Thiamin diphosphate (R10997, EC 1.2.4.4). Catalysed by 2-oxoisovalerate dehydrogenase E1 component: G0Q07_07835.
(S)-3-Methyl-2-oxopentanoic acid <=> [Dihydrolipoyllysine-residue (2-methylpropanoyl)transferase] S-(2-methylbutanoyl)dihydrolipoyllysine. (S)-3-Methyl-2-oxopentanoic acid + Enzyme N6-(lipoyl)lysine <=> [Dihydrolipoyllysine-residue (2-methylpropanoyl)transferase] S-(2-methylbutanoyl)dihydrolipoyllysine + CO2 (R04225, EC 1.2.4.4). Catalysed by 2-oxoisovalerate dehydrogenase E1 component: G0Q07_07835.
alpha-D-Glucose <=> D-Fructose (R00878, EC 5.3.1.5). Catalysed by xylose isomerase: xylA (G0Q07_07590).
D-Fructose <=> D-Fructose 6-phosphate. ATP + D-Fructose <=> ADP + D-Fructose 6-phosphate (R00760, EC 2.7.1.1, 2.7.1.4). Catalysed by hexokinase: G0Q07_18530; fructokinase: G0Q07_05400, G0Q07_08215, G0Q07_16205.
D-Fructose 1-phosphate <=> Glycerone phosphate. D-Fructose 1-phosphate <=> Glycerone phosphate + D-Glyceraldehyde (R02568, EC 4.1.2.13). Catalysed by fructose-bisphosphate aldolase, class II: fbaA.
alpha-D-Glucose <=> beta-D-Glucose (R01602, EC 5.1.3.3). Catalysed by aldose 1-epimerase: G0Q07_06560.
beta-D-Glucose <=> beta-D-Glucose 6-phosphate. ATP + beta-D-Glucose <=> ADP + beta-D-Glucose 6-phosphate (R01600, EC 2.7.1.1). Catalysed by hexokinase: G0Q07_18530.
CTP <=> CMP. CTP + H2O <=> CMP + Diphosphate (R00515, EC 3.6.1.-). Catalysed by nucleoside triphosphate pyrophosphatase: maf (G0Q07_14740).
CMP <=> Cytidine. CMP + H2O <=> Cytidine + Orthophosphate (R00511, EC 3.1.3.5). Catalysed by 5'/3'-nucleotidase: surE.
dUMP <=> dCMP. dCMP + H2O <=> dUMP + Ammonia (R01663, EC 3.5.4.12). Catalysed by dCMP deaminase: G0Q07_00960.
L-Lysine <=> (3S)-3,6-Diaminohexanoate (R00461, EC 5.4.3.2). Catalysed by lysine 2,3-aminomutase: ablA (G0Q07_15170).
Glutaconyl-1-CoA <=> Crotonoyl-CoA. Glutaconyl-1-CoA <=> Crotonoyl-CoA + CO2 (R03028, EC 1.3.8.6, 7.2.4.5). Catalysed by carboxybiotin decarboxylase: G0Q07_10650, G0Q07_15515.
D-Lysine <=> 6-Amino-2-oxohexanoate. D-Lysine + 2-Oxo acid <=> 6-Amino-2-oxohexanoate + D-Amino acid (R02851, EC 2.6.1.21). Catalysed by D-alanine transaminase: dat.
Chitobiose <=> N-Acetyl-D-glucosamine. Chitobiose + H2O <=> 2 N-Acetyl-D-glucosamine (R00022, EC 3.2.1.52). Catalysed by hexosaminidase: G0Q07_18510.
UMP <=> UTP. UTP + H2O <=> UMP + Diphosphate (R00662, EC 3.6.1.-). Catalysed by nucleoside triphosphate pyrophosphatase: maf.
UMP <=> Uridine. UMP + H2O <=> Uridine + Orthophosphate (R00963, EC 3.1.3.5). Catalysed by 5'/3'-nucleotidase: surE.
UMP <=> Uracil. UMP + Diphosphate <=> Uracil + 5-Phospho-alpha-D-ribose 1-diphosphate (R00966, EC 2.4.2.9). Catalysed by uracil phosphoribosyltransferase: upp (G0Q07_03740).
Thiamin diphosphate <=> Thiamin monophosphate. Thiamin diphosphate + H2O <=> Thiamin monophosphate + Orthophosphate (R00615, EC 3.6.1.-). Catalysed by ribosome biogenesis GTPase / thiamine phosphate phosphatase: rsgA.
D-Tagaturonate <=> D-Fructuronate (R11624, EC 5.1.2.7). Catalysed by tagaturonate epimerase: G0Q07_13470.
2-Polyprenyl-6-methoxy-1,4-benzoquinone <=> 2-Polyprenyl-3-methyl-6-methoxy-1,4-benzoquinone. 2-Polyprenyl-6-methoxy-1,4-benzoquinone + S-Adenosyl-L-methionine <=> 2-Polyprenyl-3-methyl-6-methoxy-1,4-benzoquinone + S-Adenosyl-L-homocysteine (R08774). Catalysed by demethylmenaquinone methyltransferase / 2-methoxy-6-polyprenyl-1,4-benzoquinol methylase: ubiE.
UDP-N-acetylmuramoyl-L-alanyl-gamma-D-glutamyl-meso-2,6-diaminopimelate <=> UDP-N-acetylmuramoyl-L-alanyl-D-glutamyl-6-carboxy-L-lysyl-D-alanyl-D-alanine. ATP + UDP-N-acetylmuramoyl-L-alanyl-gamma-D-glutamyl-meso-2,6-diaminopimelate + D-Alanyl-D-alanine <=> ADP + Orthophosphate + UDP-N-acetylmuramoyl-L-alanyl-D-glutamyl-6-carboxy-L-lysyl-D-alanyl-D-alanine (R04617, EC 6.3.2.10). Catalysed by Alr-MurF fusion protein: G0Q07_05950; UDP-N-acetylmuramoyl-tripeptide--D-alanyl-D-alanine ligase: murF (G0Q07_18665).
Cellobiose <=> D-Glucose. Cellobiose + H2O <=> 2 D-Glucose (R00306, EC 3.2.1.21). Catalysed by beta-glucosidase: G0Q07_01970, G0Q07_10205, G0Q07_11585.
Cellulose <=> Cellodextrin. Cellulose + H2O <=> Cellulose + Cellodextrin (R11307, EC 3.2.1.4). Catalysed by endoglucanase: G0Q07_13320, G0Q07_13620.
Cellodextrin <=> Cellobiose. Cellodextrin + (n-2) H2O <=> (n-2) D-Glucose + Cellobiose (R02887, EC 3.2.1.21). Catalysed by beta-glucosidase: G0Q07_01970, G0Q07_10205, G0Q07_11585.
Cellodextrin <=> Cellobiose (R11308, EC 3.2.1.4). Catalysed by endoglucanase: G0Q07_13320, G0Q07_13620.
beta-D-Glucoside <=> D-Glucose. beta-D-Glucoside + H2O <=> D-Glucose + ROH (R03527, EC 3.2.1.21). Catalysed by beta-glucosidase: G0Q07_01970, G0Q07_10205, G0Q07_11585.
3-Dehydro-L-gulonate <=> (4R,5S)-4,5,6-Trihydroxy-2,3-dioxohexanoate. 3-Dehydro-L-gulonate + NAD+ <=> (4R,5S)-4,5,6-Trihydroxy-2,3-dioxohexanoate + NADH + H+ (R02637, EC 1.1.1.130). Catalysed by 3-dehydro-L-gulonate 2-dehydrogenase: yiaK (G0Q07_19910).
3-Dehydro-L-gulonate <=> (4R,5S)-4,5,6-Trihydroxy-2,3-dioxohexanoate. 3-Dehydro-L-gulonate + NADP+ <=> (4R,5S)-4,5,6-Trihydroxy-2,3-dioxohexanoate + NADPH + H+ (R02639, EC 1.1.1.130). Catalysed by 3-dehydro-L-gulonate 2-dehydrogenase: yiaK.
L-Xylulose 1-phosphate <=> Glycolaldehyde. L-Xylulose 1-phosphate <=> Glycerone phosphate + Glycolaldehyde (R01785, EC 4.1.2.19). Catalysed by rhamnulose-1-phosphate aldolase: rhaD (G0Q07_07900).
L-Arabinose <=> L-Ribulose (R01761, EC 5.3.1.4). Catalysed by L-arabinose isomerase: araA (G0Q07_08095).
3-Oxoadipyl-CoA <=> 3-Oxoadipate. Succinyl-CoA + 3-Oxoadipate <=> Succinate + 3-Oxoadipyl-CoA (R02990, EC 2.8.3.6). Catalysed by 3-oxoadipate CoA-transferase, beta subunit: G0Q07_07055.
L-Formylkynurenine <=> Formylanthranilate. L-Formylkynurenine + H2O <=> Formylanthranilate + L-Alanine (R03936, EC 3.7.1.3). Catalysed by kynureninase: kynU.
Anthranilate <=> L-Kynurenine. L-Kynurenine + H2O <=> Anthranilate + L-Alanine (R00987, EC 3.7.1.3). Catalysed by kynureninase: kynU.
Nicotinate D-ribonucleotide <=> Nicotinate D-ribonucleoside. Nicotinate D-ribonucleotide + H2O <=> Nicotinate D-ribonucleoside + Orthophosphate (R03346, EC 3.1.3.5). Catalysed by 5'/3'-nucleotidase: surE.
dGDP <=> dGTP. dGTP + Pyruvate <=> dGDP + Phosphoenolpyruvate (R01858, EC 2.7.1.40). Catalysed by pyruvate kinase: pyk.
dGDP <=> dGMP. ATP + dGMP <=> ADP + dGDP (R02090, EC 2.7.4.8). Catalysed by guanylate kinase: gmk.
Links Enzyme N6-(lipoyl)lysine + 4-Methyl-2-oxopentanoate and [Dihydrolipoyllysine-residue (2-methylpropanoyl)transferase] S-(3-methylbutanoyl)dihydrolipoyllysine. 4-Methyl-2-oxopentanoate + Enzyme N6-(lipoyl)lysine <=> [Dihydrolipoyllysine-residue (2-methylpropanoyl)transferase] S-(3-methylbutanoyl)dihydrolipoyllysine + CO2 (R01702, EC 1.2.4.4). Catalysed by 2-oxoisovalerate dehydrogenase E1 component: G0Q07_07835.
L-Alanine <=> Pyruvate. L-Alanine + NAD+ + H2O <=> Pyruvate + Ammonia + NADH + H+ (R00396, EC 1.4.1.1). Catalysed by alanine dehydrogenase: G0Q07_00445, ald (G0Q07_03890).
L-Alanine <=> D-Alanine (R00401, EC 5.1.1.1). Catalysed by Alr-MurF fusion protein: G0Q07_05950.
D-Arginine <=> 5-Guanidino-2-oxopentanoate. D-Arginine + 2-Oxo acid <=> 5-Guanidino-2-oxopentanoate + D-Amino acid (R02924, EC 2.6.1.21). Catalysed by D-alanine transaminase: dat.
Indole <=> L-Tryptophan. L-Serine + Indole <=> L-Tryptophan + H2O (R00674, EC 4.2.1.20). Catalysed by tryptophan synthase alpha chain: G0Q07_17365; tryptophan synthase beta chain: trpB.
Pyridoxal phosphate <=> Pyridoxamine phosphate. Pyridoxamine phosphate + H2O + Oxygen <=> Pyridoxal phosphate + Ammonia + Hydrogen peroxide (R00277, EC 1.4.3.5). Catalysed by pyridoxamine 5'-phosphate oxidase: pdxH.
O-Phospho-L-serine <=> L-Cysteine. O-Phospho-L-serine + Hydrogen sulfide <=> L-Cysteine + Orthophosphate (R07274, EC 2.5.1.47). Catalysed by cysteine synthase: cysK.
dTTP <=> dTMP. dTTP + H2O <=> dTMP + Diphosphate (R11323, EC 3.6.1.-). Catalysed by nucleoside triphosphate pyrophosphatase: maf.
Thymidine <=> dTMP. dTMP + H2O <=> Thymidine + Orthophosphate (R01569, EC 3.1.3.5). Catalysed by 5'/3'-nucleotidase: surE.
Biotin <=> Biotinyl-5'-AMP. ATP + Biotin <=> Diphosphate + Biotinyl-5'-AMP (R01074, EC 6.3.4.15). Catalysed by BirA family transcriptional regulator, biotin operon repressor / biotin---[acetyl-CoA-carboxylase] ligase: G0Q07_19340.
Biotinyl-5'-AMP <=> Holo-[carboxylase]. Biotinyl-5'-AMP + Apo-[carboxylase] <=> AMP + Holo-[carboxylase] (R05145, EC 6.3.4.15). Catalysed by BirA family transcriptional regulator, biotin operon repressor / biotin---[acetyl-CoA-carboxylase] ligase: G0Q07_19340.
Starch <=> Dextrin. Starch <=> Dextrin + Maltose (R02112, EC 3.2.1.1). Catalysed by maltose alpha-D-glucosyltransferase / alpha-amylase: treS (G0Q07_15740).
Maltodextrin <=> Maltose. Maltodextrin + H2O <=> Maltose (R11262, EC 3.2.1.1). Catalysed by maltose alpha-D-glucosyltransferase / alpha-amylase: treS.
Maltose <=> alpha,alpha-Trehalose (R01557, EC 5.4.99.16). Catalysed by maltose alpha-D-glucosyltransferase / alpha-amylase: treS.
Maltose <=> D-Glucose. Amylose + n D-Glucose <=> n Maltose (R05196, EC 2.4.1.25). Catalysed by 4-alpha-glucanotransferase: malQ.
4a-Hydroxytetrahydrobiopterin <=> Dihydrobiopterin. 4a-Hydroxytetrahydrobiopterin <=> Dihydrobiopterin + H2O (R04734, EC 4.2.1.96). Catalysed by 4a-hydroxytetrahydrobiopterin dehydratase: G0Q07_06495.
Naringenin <=> Naringenin 7-O-beta-D-glucoside. Naringenin 7-O-beta-D-glucoside + H2O <=> Naringenin + beta-D-Glucose (R13081, EC 3.2.1.21). Catalysed by beta-glucosidase: G0Q07_01970, G0Q07_10205, G0Q07_11585.
(S)-4-Hydroxymandelonitrile <=> Dhurrin. Dhurrin + H2O <=> (S)-4-Hydroxymandelonitrile + beta-D-Glucose (R10035, EC 3.2.1.21). Catalysed by beta-glucosidase: G0Q07_01970, G0Q07_10205, G0Q07_11585.
Galactosylceramide <=> Sulfatide. Sulfatide + H2O <=> Galactosylceramide + Sulfate (R04856, EC 3.1.6.8). Catalysed by arylsulfatase A: G0Q07_17700.
D-Tagatose 6-phosphate <=> D-Tagatose 1,6-bisphosphate. D-Tagatose 6-phosphate + ATP <=> D-Tagatose 1,6-bisphosphate + ADP (R03236, EC 2.7.1.11). Catalysed by ATP-dependent phosphofructokinase / diphosphate-dependent phosphofructokinase: G0Q07_05925.
N1-[(S)-3-amino-3-carboxypropyl]agmatine <=> N1-(3-Aminopropyl)agmatine. N1-[(S)-3-amino-3-carboxypropyl]agmatine <=> N1-(3-Aminopropyl)agmatine + CO2 (R13284, EC 4.1.1.127). Catalysed by carboxyaminopropylagmatine decarboxylase: nspC (G0Q07_06995).
L-Glutamate 5-semialdehyde <=> L-Glutamate. L-Glutamate 5-semialdehyde + NAD+ + H2O <=> L-Glutamate + NADH + H+ (R00245, EC 1.2.1.88). Catalysed by 1-pyrroline-5-carboxylate dehydrogenase: pruA.
D-Galactose <=> D-Tagatose (R13545, EC 5.3.1.4). Catalysed by L-arabinose isomerase: araA.
UDP-L-arabinose <=> UDP-L-arabinofuranose (R09009, EC 5.4.99.9). Catalysed by UDP-galactopyranose mutase: glf.
sn-Glycerol 3-phosphate <=> Glycerol. ATP + Glycerol <=> ADP + sn-Glycerol 3-phosphate (R00847, EC 2.7.1.30). Catalysed by glycerol kinase: glpK (G0Q07_15555).
sn-Glycerol 3-phosphate <=> 1-Acyl-sn-glycerol 3-phosphate. Acyl phosphate + sn-Glycerol 3-phosphate <=> 1-Acyl-sn-glycerol 3-phosphate + Orthophosphate (R12241, EC 2.3.1.275). Catalysed by acyl phosphate:glycerol-3-phosphate acyltransferase: plsY (G0Q07_01550).
N-Acetyl-D-glucosamine 6-phosphate <=> N-Acetylmuramic acid 6-phosphate. (R)-Lactate + N-Acetyl-D-glucosamine 6-phosphate <=> N-Acetylmuramic acid 6-phosphate + H2O (R08555, EC 4.2.1.126). Catalysed by N-acetylmuramic acid 6-phosphate etherase: murQ (G0Q07_09150).
Globotriaosylceramide <=> Globoside. H2O + Globoside <=> N-Acetyl-D-galactosamine + Globotriaosylceramide (R05963, EC 3.2.1.52). Catalysed by hexosaminidase: G0Q07_18510.
GM3 <=> GM2. GM2 + H2O <=> GM3 + N-Acetyl-D-galactosamine (R06004, EC 3.2.1.52). Catalysed by hexosaminidase: G0Q07_18510.
5-Dehydro-4-deoxy-D-glucuronate <=> (4S)-4,6-Dihydroxy-2,5-dioxohexanoate (R04383, EC 5.3.1.17). Catalysed by 4-deoxy-L-threo-5-hexosulose-uronate ketol-isomerase: kduI (G0Q07_06920).
D-Glucose 6-phosphate <=> D-Glucose. ATP + D-Glucose <=> ADP + D-Glucose 6-phosphate (R00299, EC 2.7.1.1). Catalysed by hexokinase: G0Q07_18530.
D-Glucose 6-phosphate <=> D-Fructose 6-phosphate (R00771, EC 5.3.1.9). Catalysed by glucose-6-phosphate isomerase: pgi.
D-Ornithine <=> 5-Amino-2-oxopentanoic acid. D-Ornithine + 2-Oxo acid <=> 5-Amino-2-oxopentanoic acid + D-Amino acid (R02459, EC 2.6.1.21). Catalysed by D-alanine transaminase: dat.
Lactosylceramide sulfate <=> Gangliotriaosylceramide-II3 sulfate. Gangliotriaosylceramide-II3 sulfate + H2O <=> Lactosylceramide sulfate + N-Acetyl-D-galactosamine (R12963, EC 3.2.1.52). Catalysed by hexosaminidase: G0Q07_18510.
Lactosylceramide <=> Lactosylceramide sulfate. Lactosylceramide sulfate + H2O <=> Lactosylceramide + Sulfate (R12961, EC 3.1.6.8). Catalysed by arylsulfatase A: G0Q07_17700.
Glutathione disulfide <=> Glutathione. Hydrogen peroxide + 2 Glutathione <=> Glutathione disulfide + 2 H2O (R00274, EC 1.11.1.9). Catalysed by glutathione peroxidase: G0Q07_08625.
L-Fucose <=> L-Fuculose (R03163, EC 5.3.1.25, 5.3.1.3). Catalysed by L-fucose/D-arabinose isomerase: G0Q07_07890.
L-Fuculose <=> L-Fuculose 1-phosphate. ATP + L-Fuculose <=> ADP + L-Fuculose 1-phosphate (R03241, EC 2.7.1.51). Catalysed by L-fuculokinase: fucK (G0Q07_07895).
L-Fucose <=> L-Fucono-1,5-lactone. L-Fucose + NAD+ <=> L-Fucono-1,5-lactone + NADH + H+ (R08926, EC 1.1.1.122). Catalysed by D-threo-aldose 1-dehydrogenase: G0Q07_10360.
L-Fucono-1,5-lactone <=> L-Fuconate. L-Fucono-1,5-lactone + H2O <=> L-Fuconate (R10689, EC 3.1.1.120). Catalysed by L-fucono-1,5-lactonase: G0Q07_10365.
L-Asparagine <=> L-Aspartate. ATP + L-Aspartate + Ammonia <=> AMP + Diphosphate + L-Asparagine (R00483, EC 6.3.1.1). Catalysed by aspartate--ammonia ligase: G0Q07_11785.
L-Asparagine <=> L-Aspartate. L-Asparagine + H2O <=> L-Aspartate + Ammonia (R00485, EC 3.5.1.1). Catalysed by L-asparaginase: G0Q07_18365.
L-Asparagine <=> L-Aspartate. ATP + L-Aspartate + L-Glutamine + H2O <=> AMP + Diphosphate + L-Asparagine + L-Glutamate (R00578, EC 6.3.5.4). Catalysed by asparagine synthase (glutamine-hydrolysing): G0Q07_04180, asnB (G0Q07_17430).
ITP <=> IDP. ITP + H2O <=> IDP + Orthophosphate (R00719, EC 3.6.1.73). Catalysed by inosine/xanthosine triphosphatase: yjjX (G0Q07_18225).
D-Sorbitol <=> D-Fructose. D-Sorbitol + NAD+ <=> D-Fructose + NADH + H+ (R00875, EC 1.1.1.14). Catalysed by L-iditol 2-dehydrogenase: G0Q07_10470.
D-Ribose <=> D-Ribose 5-phosphate. ATP + D-Ribose <=> ADP + D-Ribose 5-phosphate (R01051, EC 2.7.1.15). Catalysed by ribokinase: rbsK (G0Q07_11710).
2-Oxosuccinamate <=> Oxaloacetate. 2-Oxosuccinamate + H2O <=> Oxaloacetate + Ammonia (R00348, EC 3.5.1.3). Catalysed by omega-amidase: G0Q07_11010.
1,4-beta-D-Xylan <=> D-Xylose. D-Xylose + 1,4-beta-D-Xylan <=> 1,4-beta-D-Xylan + H2O (R01433, EC 3.2.1.37). Catalysed by xylan 1,4-beta-xylosidase: G0Q07_08085, G0Q07_10170.
D-Xylose <=> D-Xylulose (R01432, EC 5.3.1.5). Catalysed by xylose isomerase: xylA.
Deoxycytidine <=> dCMP. dCMP + H2O <=> Deoxycytidine + Orthophosphate (R01664, EC 3.1.3.5). Catalysed by 5'/3'-nucleotidase: surE.
Deoxycytidine <=> dCMP. ATP + Deoxycytidine <=> ADP + dCMP (R01666, EC 2.7.1.74). Catalysed by deoxyadenosine/deoxycytidine kinase: G0Q07_16955.
Butanoylphosphate <=> Butanoic acid. ATP + Butanoic acid <=> ADP + Butanoylphosphate (R01688, EC 2.7.2.7). Catalysed by butyrate kinase: buk (G0Q07_09835).
Pyridoxal <=> Pyridoxamine. Pyridoxamine + H2O + Oxygen <=> Pyridoxal + Ammonia + Hydrogen peroxide (R01710, EC 1.4.3.5). Catalysed by pyridoxamine 5'-phosphate oxidase: pdxH.
Pyridoxal <=> Pyridoxine. Pyridoxine + Oxygen <=> Pyridoxal + Hydrogen peroxide (R01711, EC 1.4.3.5). Catalysed by pyridoxamine 5'-phosphate oxidase: pdxH.
O-Acetyl-L-homoserine <=> L-Homoserine. Acetyl-CoA + L-Homoserine <=> CoA + O-Acetyl-L-homoserine (R01776, EC 2.3.1.31). Catalysed by homoserine O-succinyltransferase/O-acetyltransferase: metA.
D-Glucosamine <=> D-Glucosamine 6-phosphate. ATP + D-Glucosamine <=> ADP + D-Glucosamine 6-phosphate (R01961, EC 2.7.1.1). Catalysed by hexokinase: G0Q07_18530.
Nicotinamide-beta-riboside <=> Nicotinamide D-ribonucleotide. Nicotinamide D-ribonucleotide + H2O <=> Nicotinamide-beta-riboside + Orthophosphate (R02323, EC 3.1.3.5). Catalysed by 5'/3'-nucleotidase: surE.
L-Rhamnose <=> L-Rhamnulose (R02437, EC 5.3.1.14). Catalysed by L-rhamnose isomerase: G0Q07_07810.
L-Rhamnulose 1-phosphate <=> Glycerone phosphate. L-Rhamnulose 1-phosphate <=> Glycerone phosphate + (S)-Lactaldehyde (R02263, EC 4.1.2.19). Catalysed by rhamnulose-1-phosphate aldolase: rhaD.
Deoxyuridine <=> dUMP. dUMP + H2O <=> Deoxyuridine + Orthophosphate (R02102, EC 3.1.3.5). Catalysed by 5'/3'-nucleotidase: surE.
beta-D-Fructose 6-phosphate <=> alpha-D-Glucose 6-phosphate. alpha-D-Glucose 6-phosphate <=> beta-D-Fructose 6-phosphate (R02740, EC 5.3.1.9). Catalysed by glucose-6-phosphate isomerase: pgi.
2-Deoxy-D-ribose 5-phosphate <=> D-Glyceraldehyde 3-phosphate. 2-Deoxy-D-ribose 5-phosphate <=> D-Glyceraldehyde 3-phosphate + Acetaldehyde (R01066, EC 4.1.2.4). Catalysed by deoxyribose-phosphate aldolase: deoC (G0Q07_11695), deoC (G0Q07_16750).
2-Deoxy-D-ribose 5-phosphate <=> Deoxyribose. 2-Deoxy-D-ribose 5-phosphate + ADP <=> Deoxyribose + ATP (R02750, EC 2.7.1.15). Catalysed by ribokinase: rbsK.
(3R)-3-Hydroxyacyl-[acyl-carrier protein] <=> trans-2,3-Dehydroacyl-[acyl-carrier protein]. (3R)-3-Hydroxyacyl-[acyl-carrier protein] <=> trans-2,3-Dehydroacyl-[acyl-carrier protein] + H2O (R10208, EC 4.2.1.59). Catalysed by UDP-3-O-[3-hydroxymyristoyl] N-acetylglucosamine deacetylase / 3-hydroxyacyl-[acyl-carrier-protein] dehydratase: G0Q07_04265.
UDP-N-acetylmuramoyl-L-alanine <=> UDP-N-acetylmuramoyl-L-alanyl-D-glutamate. ATP + UDP-N-acetylmuramoyl-L-alanine + D-Glutamate <=> ADP + Orthophosphate + UDP-N-acetylmuramoyl-L-alanyl-D-glutamate (R02783, EC 6.3.2.9). Catalysed by UDP-N-acetylmuramoylalanine--D-glutamate ligase: murD (G0Q07_18160).
UDP-N-acetylmuramoyl-L-alanyl-gamma-D-glutamyl-L-lysine <=> UDPMurNAc(oyl-L-Ala-D-gamma-Glu-L-Lys-D-Ala-D-Ala). ATP + UDP-N-acetylmuramoyl-L-alanyl-gamma-D-glutamyl-L-lysine + D-Alanyl-D-alanine <=> ADP + Orthophosphate + UDPMurNAc(oyl-L-Ala-D-gamma-Glu-L-Lys-D-Ala-D-Ala) (R04573, EC 6.3.2.10). Catalysed by Alr-MurF fusion protein: G0Q07_05950; UDP-N-acetylmuramoyl-tripeptide--D-alanyl-D-alanine ligase: murF.
2-Carboxy-2,5-dihydro-5-oxofuran-2-acetate <=> 2-Oxo-2,3-dihydrofuran-5-acetate. 2-Carboxy-2,5-dihydro-5-oxofuran-2-acetate <=> 2-Oxo-2,3-dihydrofuran-5-acetate + CO2 (R03470, EC 4.1.1.44). Catalysed by 4-carboxymuconolactone decarboxylase: G0Q07_01110.
3'-AMP <=> Adenosine. 3'-AMP + H2O <=> Adenosine + Orthophosphate (R01562, EC 3.1.3.6). Catalysed by 5'/3'-nucleotidase: surE.
3'-UMP <=> Uridine. 3'-UMP + H2O <=> Uridine + Orthophosphate (R01877, EC 3.1.3.6). Catalysed by 5'/3'-nucleotidase: surE.
Carbamate <=> Carbamoyl phosphate. ATP + Carbamate <=> ADP + Carbamoyl phosphate (R01395, EC 6.3.5.5). Catalysed by carbamoyl-phosphate synthase large subunit: carB; carbamoyl-phosphate synthase small subunit: carA.
D-Allose 6-phosphate <=> D-Allulose 6-phosphate (R09030, EC 5.3.1.6). Catalysed by ribose 5-phosphate isomerase B: rpiB, G0Q07_15710.
Glutaminyl-tRNA <=> L-Glutamine. ATP + L-Glutamine + tRNA(Gln) <=> AMP + Diphosphate + Glutaminyl-tRNA (R03652, EC 6.1.1.18). Catalysed by glutaminyl-tRNA synthetase: G0Q07_18060.
3'-CMP <=> Cytidine. 3'-CMP + H2O <=> Cytidine + Orthophosphate (R02370, EC 3.1.3.6). Catalysed by 5'/3'-nucleotidase: surE.
Globoside <=> alpha-D-Galactosyl-(1->4)-beta-D-galactosyl-(1->4)-beta-D-glucosyl-(1<->1)-ceramide. alpha-D-Galactosyl-(1->4)-beta-D-galactosyl-(1->4)-beta-D-glucosyl-(1<->1)-ceramide + N-Acetyl-D-galactosamine <=> Globoside + H2O (R04184, EC 3.2.1.52). Catalysed by hexosaminidase: G0Q07_18510.
N-Acetyl-D-galactosaminyl-(N-acetylneuraminyl)-D-galactosyl-D-glucosylceramide <=> GM3. N-Acetyl-D-galactosaminyl-(N-acetylneuraminyl)-D-galactosyl-D-glucosylceramide + H2O <=> GM3 + N-Acetyl-D-galactosamine (R04586, EC 3.2.1.52). Catalysed by hexosaminidase: G0Q07_18510.
Selenohomocysteine <=> L-Selenomethionine. Selenohomocysteine + 5-Methyltetrahydropteroyltri-L-glutamate <=> L-Selenomethionine + Tetrahydropteroyltri-L-glutamate (R09365, EC 2.1.1.13). Catalysed by 5-methyltetrahydrofolate--homocysteine methyltransferase: metH.
L-Selenomethionine <=> Selenomethionyl-tRNA(Met). ATP + L-Selenomethionine + tRNA(Met) <=> AMP + Diphosphate + Selenomethionyl-tRNA(Met) (R04773, EC 6.1.1.10). Catalysed by methionyl-tRNA synthetase: metG (G0Q07_03525).
GA2 <=> Lactosylceramide. GA2 + H2O <=> Lactosylceramide + N-Acetyl-D-galactosamine (R03492, EC 3.2.1.52). Catalysed by hexosaminidase: G0Q07_18510.
Guanosine 3'-phosphate <=> Guanosine. Guanosine 3'-phosphate + H2O <=> Guanosine + Orthophosphate (R02148, EC 3.1.3.6). Catalysed by 5'/3'-nucleotidase: surE.
Sorbitol 6-phosphate <=> Sorbose 1-phosphate. Sorbitol 6-phosphate + NADP+ <=> Sorbose 1-phosphate + NADPH + H+ (R03234, EC 1.1.1.-). Catalysed by L-sorbose 1-phosphate reductase: G0Q07_07850.
(R)-Lipoate <=> Lipoyl-AMP. ATP + (R)-Lipoate <=> Diphosphate + Lipoyl-AMP (R07770, EC 6.3.1.20). Catalysed by lipoate---protein ligase: G0Q07_03240.
Linamarin <=> Acetone cyanohydrin. Linamarin + H2O <=> Acetone cyanohydrin + beta-D-Glucose (R10040, EC 3.2.1.21). Catalysed by beta-glucosidase: G0Q07_01970, G0Q07_10205, G0Q07_11585.
(R)-Lipoate <=> Enzyme N6-(lipoyl)lysine. ATP + (R)-Lipoate + [Lipoyl-carrier protein]-L-lysine <=> Protein N6-(lipoyl)lysine + AMP + Diphosphate (R11143, EC 6.3.1.20). Catalysed by lipoate---protein ligase: G0Q07_03240.
(R)-Lipoate <=> Lipoylprotein. ATP + (R)-Lipoate + Glycine cleavage system H <=> Lipoylprotein + AMP + Diphosphate (R12433, EC 6.3.1.20). Catalysed by lipoate---protein ligase: G0Q07_03240.
Dihydrolipoate <=> Dihydrolipoyl-AMP. ATP + Dihydrolipoate <=> Dihydrolipoyl-AMP + Diphosphate (R12434). Catalysed by lipoate---protein ligase: G0Q07_03240.
Daidzin <=> Daidzein. Daidzin + H2O <=> Daidzein + beta-D-Glucose (R13051, EC 3.2.1.21). Catalysed by beta-glucosidase: G0Q07_01970, G0Q07_10205, G0Q07_11585.
Acyl-[acyl-carrier protein] + Malonyl-[acyl-carrier protein] <=> 3-Oxoacyl-[acyl-carrier protein] + CO2 + Acyl-carrier protein (R02768, EC 2.3.1.179). Catalysed by 3-oxoacyl-[acyl-carrier-protein] synthase II: fabF.

[Other genes on the map]
atpB (G0Q07_02625): F-type H+-transporting ATPase subunit a [K02108]
atpE (G0Q07_02620): F-type H+-transporting ATPase subunit c [K02110]
atpH (G0Q07_02610): F-type H+-transporting ATPase subunit delta [K02113]
atpC (G0Q07_00335): F-type H+-transporting ATPase subunit epsilon [K02114]
atpG (G0Q07_02600): F-type H+-transporting ATPase subunit gamma [K02115]
G0Q07_15840: V-type ATP synthase subunit D [K02120]
G0Q07_15830: hypothetical protein [K02121]
coxB (G0Q07_19175): cytochrome c oxidase subunit II [K02275; EC 7.1.1.9]
pbpC (G0Q07_08540): penicillin-binding protein 1C [K05367; EC 2.4.99.28]
G0Q07_02265: phycoerythrin alpha chain [K05376]
mrdA (G0Q07_05380): penicillin-binding protein 2 [K05515; EC 3.4.16.4]
dacB (G0Q07_12550): serine-type D-Ala-D-Ala carboxypeptidase/endopeptidase (penicillin-binding protein 4) [K07259; EC 3.4.16.4, 3.4.21.-]
ccoN (G0Q07_19225): cytochrome c oxidase cbb3-type subunit I/II [K15862; EC 7.1.1.9]

[Modules complete in this genome]
Lysine biosynthesis, DAP aminotransferase pathway, aspartate => lysine (M00527)
Valine/isoleucine biosynthesis, pyruvate => valine / 2-oxobutanoate => isoleucine (M00019)
Cysteine biosynthesis, serine => cysteine (M00021)
Tryptophan biosynthesis, chorismate => tryptophan (M00023)
Adenine ribonucleotide biosynthesis, IMP => ADP,ATP (M00049)
Cytochrome c oxidase, cbb3-type (M00156)
beta-Oxidation, acyl-CoA synthesis (M00086)
CMP-KDO biosynthesis, ribulose-5P => CMP-KDO (M00063)
ADP-LDmanHep biosynthesis, sedoheptulose-7P => ADP-LDmanHep (M00064)
Histidine degradation, histidine => N-formiminoglutamate => glutamate (M00045)
Citrate cycle, first carbon oxidation, oxaloacetate => 2-oxoglutarate (M00010)
Citrate cycle, second carbon oxidation, 2-oxoglutarate => oxaloacetate (M00011)
Glycolysis, core module involving three-carbon compounds (M00002)
Pentose phosphate pathway, oxidative phase, glucose-6P => ribulose-5P (M00006)
Glycolysis (Embden-Meyerhof pathway), glucose => pyruvate (M00001)
Pentose phosphate pathway, non-oxidative phase, fructose-6P => ribose-5P (M00007)
Proline biosynthesis, glutamate => proline (M00015)
Coenzyme A biosynthesis, pantothenate => CoA (M00120)
Heme biosynthesis, plants and bacteria, glutamate => heme (M00121)
Cobalamin biosynthesis, cobyrinate a,c-diamide => cobalamin (M00122)
C5 isoprenoid biosynthesis, non-mevalonate pathway (M00096)
Assimilatory sulfate reduction, sulfate => H2S (M00176)
Isoleucine biosynthesis, pyruvate => 2-oxobutanoate (M00535)
Cytochrome c oxidase, prokaryotes (M00155)
UDP-Glc biosynthesis, Glc => UDP-Glc (M00549)
Glycine cleavage system (M00621)
Galactose degradation, Leloir pathway, galactose => alpha-D-glucose-1P (M00632)
UDP-Gal biosynthesis, Gal => UDP-Gal (M00554)
Isoleucine biosynthesis, threonine => 2-oxobutanoate => isoleucine (M00570)
F-type ATPase, prokaryotes and chloroplasts (M00157)
Phosphate acetyltransferase-acetate kinase pathway, acetyl-CoA => acetate (M00579)
Leucine biosynthesis, 2-oxoisovalerate => 2-oxoisocaproate (M00432)
Fatty acid biosynthesis, elongation (M00083)
Pyruvate oxidation, pyruvate => acetyl-CoA (M00307)
Nitrogen fixation, nitrogen => ammonia (M00175)
Arginine biosynthesis, ornithine => arginine (M00844)
dTDP-L-Rha biosynthesis, Glc-1P => dTDP-L-Rha (M00793)
Lipoic acid biosynthesis, plants and bacteria, octanoyl-ACP => dihydrolipoyl-E2/H (M00881)
Proline metabolism (M00972)
GDP-L-Fuc biosynthesis, GDP-Man => GDP-L-Fuc (M01016)
UDP-GlcA/GalA biosynthesis, UDP-Glc => UDP-GlcA => UDP-GalA (M00999)
UDP-Galf biosynthesis, UDP-Glc => UDP-Galf (M01004)
GDP-Man biosynthesis, Man => GDP-Man (M01015)
GDP-Man biosynthesis, Fru-6P => GDP-Man (M01000)

[Related pathways]
Glycolysis / Gluconeogenesis; Citrate cycle (TCA cycle); Pentose phosphate pathway; Pentose and glucuronate interconversions; Fructose and mannose metabolism; Galactose metabolism; Ascorbate and aldarate metabolism; Fatty acid biosynthesis; Ubiquinone and other terpenoid-quinone biosynthesis; Oxidative phosphorylation; Arginine biosynthesis; Purine metabolism; Pyrimidine metabolism; Alanine, aspartate and glutamate metabolism; Glycine, serine and threonine metabolism; Monobactam biosynthesis; Cysteine and methionine metabolism; Valine, leucine and isoleucine degradation; Valine, leucine and isoleucine biosynthesis; Lysine biosynthesis; Lysine degradation; Arginine and proline metabolism; Carbapenem biosynthesis; Histidine metabolism; Tyrosine metabolism; Phenylalanine metabolism; Chlorocyclohexane and chlorobenzene degradation; Benzoate degradation; Fluorobenzoate degradation; Tryptophan metabolism; Phenylalanine, tyrosine and tryptophan biosynthesis; Novobiocin biosynthesis; beta-Alanine metabolism; Taurine and hypotaurine metabolism; Phosphonate and phosphinate metabolism; Selenocompound metabolism; Cyanoamino acid metabolism; D-Amino acid metabolism; Glutathione metabolism; Starch and sucrose metabolism; Other glycan degradation; Amino sugar and nucleotide sugar metabolism; Streptomycin biosynthesis; Polyketide sugar unit biosynthesis; Neomycin, kanamycin and gentamicin biosynthesis; Acarbose and validamycin biosynthesis; Lipopolysaccharide biosynthesis; O-Antigen nucleotide sugar biosynthesis; O-Antigen repeat unit biosynthesis; Exopolysaccharide biosynthesis; Peptidoglycan biosynthesis; Teichoic acid biosynthesis; Glycerolipid metabolism; Inositol phosphate metabolism; Glycerophospholipid metabolism; Sphingolipid metabolism; Pyruvate metabolism; Toluene degradation; Aminobenzoate degradation; Glyoxylate and dicarboxylate metabolism; Propanoate metabolism; Styrene degradation; Butanoate metabolism; C5-Branched dibasic acid metabolism; One carbon pool by folate; Methane metabolism; Carbon fixation by Calvin cycle; Other carbon fixation pathways; Thiamine metabolism; Riboflavin metabolism; Vitamin B6 metabolism; Nicotinate and nicotinamide metabolism; Pantothenate and CoA biosynthesis; Biotin metabolism; Lipoic acid metabolism; Folate biosynthesis; Porphyrin metabolism; Terpenoid backbone biosynthesis; Carotenoid biosynthesis; Nitrogen metabolism; Sulfur metabolism; Degradation of flavonoids; Biosynthesis of various antibiotics; Biosynthesis of various plant secondary metabolites; Biosynthesis of siderophore group nonribosomal peptides
